One subsystem of AGORA2 Sarcina nov ERR1022421, a genome-scale metabolic model of Sarcina nov ERR1022421, version 2.01: 14 reactions and 18 genes.

- Glyceraldehyde 3-phosphate + proton + Pyruvate → Carbon dioxide + 1-deoxy-D-xylulose 5-phosphate in the cytosol. 1-deoxy-D-xylulose 5-phosphate synthase (EC 4.1.3.37), encoded by ERR1022421.contigs.RAST.CDS.441 or ERR1022421.contigs.RAST.CDS.5378 or ERR1022421.contigs.RAST.CDS.5913.
- 1-deoxy-D-xylulose 5-phosphate + proton + Nicotinamide adenine dinucleotide phosphate - reduced ⇌ 2-C-methyl-D-erythritol 4-phosphate + Nicotinamide adenine dinucleotide phosphate in the cytosol. 1-deoxy-D-xylulose reductoisomerase, reversible (EC 1.1.1.267), encoded by ERR1022421.contigs.RAST.CDS.3615 or ERR1022421.contigs.RAST.CDS.6048.
- 2-C-methyl-D-erythritol 4-phosphate + CTP + proton → 4-(cytidine 5-diphospho)-2-C-methyl-D-erythritol + Diphosphate in the cytosol. 2-C-methyl-D-erythritol 4-phosphate cytidylyltransferase (EC 2.7.7.60), encoded by ERR1022421.contigs.RAST.CDS.869 or ERR1022421.contigs.RAST.CDS.3064 or ERR1022421.contigs.RAST.CDS.3838.
- 4-(cytidine 5-diphospho)-2-C-methyl-D-erythritol + ATP → 2-phospho-4-(cytidine 5-diphospho)-2-C-methyl-D-erythritol + ADP + proton in the cytosol. 4-(cytidine 5-diphospho)-2-C-methyl-D-erythritol kinase (EC 2.7.1.148), encoded by ERR1022421.contigs.RAST.CDS.4196 or ERR1022421.contigs.RAST.CDS.1539.
- 2-phospho-4-(cytidine 5-diphospho)-2-C-methyl-D-erythritol → 2-C-methyl-D-erythritol 2,4-cyclodiphosphate + CMP in the cytosol. 2-C-methyl-D-erythritol 2,4-cyclodiphosphate synthase (EC 4.6.1.12), encoded by ERR1022421.contigs.RAST.CDS.3513 or ERR1022421.contigs.RAST.CDS.3063.
- 2-C-methyl-D-erythritol 2,4-cyclodiphosphate + Nicotinamide adenine dinucleotide - reduced → 1-hydroxy-2-methyl-2-(E)-butenyl 4-diphosphate + Water + Nicotinamide adenine dinucleotide in the cytosol. 2C-methyl-D-erythritol 2,4 cyclodiphosphate dehydratase (EC 1.17.7.1), encoded by ERR1022421.contigs.RAST.CDS.6046 or ERR1022421.contigs.RAST.CDS.630.
- 1-hydroxy-2-methyl-2-(E)-butenyl 4-diphosphate + proton + Nicotinamide adenine dinucleotide - reduced → Dimethylallyl diphosphate + Water + Nicotinamide adenine dinucleotide in the cytosol. 1-hydroxy-2-methyl-2-(E)-butenyl 4-diphosphate reductase (dmpp) (EC 1.17.1.2), encoded by ERR1022421.contigs.RAST.CDS.5965.
- 1-hydroxy-2-methyl-2-(E)-butenyl 4-diphosphate + proton + Nicotinamide adenine dinucleotide phosphate - reduced ⇌ Dimethylallyl diphosphate + Water + Nicotinamide adenine dinucleotide phosphate in the cytosol. 4-hydroxy-3-methylbut-2-enyl diphosphate reductase (NADP), reversible (EC 1.17.1.2), encoded by ERR1022421.contigs.RAST.CDS.5965.
- 1-hydroxy-2-methyl-2-(E)-butenyl 4-diphosphate + proton + Nicotinamide adenine dinucleotide - reduced → Water + Isopentenyl diphosphate + Nicotinamide adenine dinucleotide in the cytosol. 1-hydroxy-2-methyl-2-(E)-butenyl 4-diphosphate reductase (ipdp) (EC 1.17.1.2), encoded by ERR1022421.contigs.RAST.CDS.5965.
- 2-trans,6-trans,10-trans-geranylgeranyl diphosphate(3-) + Isopentenyl diphosphate → all-trans-Pentaprenyl diphosphate + Diphosphate in the cytosol. geranylgeranyltranstransferase (EC 2.5.1.81), encoded by ERR1022421.contigs.RAST.CDS.5006 or (ERR1022421.contigs.RAST.CDS.3176 or ERR1022421.contigs.RAST.CDS.5013).
- Isopentenyl diphosphate + all-trans-Pentaprenyl diphosphate → all-trans-Hexaprenyl diphosphate + Diphosphate in the cytosol. trans-pentaprenyltranstransferase (EC 2.5.1.90), encoded by ERR1022421.contigs.RAST.CDS.5006 or (ERR1022421.contigs.RAST.CDS.5013 or ERR1022421.contigs.RAST.CDS.3176).
- all-trans-Hexaprenyl diphosphate + Isopentenyl diphosphate → all-trans-Heptaprenyl diphosphate + Diphosphate in the cytosol. trans-hexaprenyltranstransferase (EC 2.5.1.30), encoded by (ERR1022421.contigs.RAST.CDS.3176 or ERR1022421.contigs.RAST.CDS.5013) and ERR1022421.contigs.RAST.CDS.5006.
- all-trans-Heptaprenyl diphosphate + Isopentenyl diphosphate → all-trans-Octaprenyl diphosphate + Diphosphate in the cytosol. all-trans-Heptaprenyltransferase (EC 2.5.1.90), no gene assigned.
- 1-hydroxy-2-methyl-2-(E)-butenyl 4-diphosphate + proton + Nicotinamide adenine dinucleotide phosphate - reduced → Water + Isopentenyl diphosphate + Nicotinamide adenine dinucleotide phosphate in the cytosol. isopentenyl-diphosphateNAD(P)+ oxidoreductase (EC 1.17.1.2), encoded by ERR1022421.contigs.RAST.CDS.5965.

Subsystem: Terpenoid backbone biosynthesis